Phosphonate and phosphinate metabolism in Sphingomonas wittichii (strain RW1 / DSM 6014 / JCM 10273)
Subsystem of Path2Models BMID000000140550, a genome-scale metabolic model of Sphingomonas wittichii (strain RW1 / DSM 6014 / JCM 10273). It holds 4 reactions and 6 genes.
The model assigns no subsystems; reactions are grouped by the KEGG pathway of their KEGG reaction, so a group may be only a fragment of its pathway. Arrows are two-way because the pipeline did not curate directions.

1. Phosphonoacetate phosphonohydrolase, EC 3.11.1.2
   H2O + hydrogen phosphonatoacetate(2-) ⇌ H(+) + acetate + phosphate  (intracellular)
   Genes: Swit_0585 or Swit_5170 or Swit_5393

2. acetyl-CoA:demethylphosphinothricin N-acetyltransferase, EC 2.3.1.-
   H(+) + CoA + N-acetyl demethylphosphinothricin ⇌ acetyl-CoA(4-) + demethyl-phosphinothricin  (intracellular)
   Genes: Swit_0523

3. R04249, EC 1.1.99.-
   (2-aminoethyl)phosphonic acid zwitterion ⇌ 1-hydroxy-2-aminoethylphosphonic acid  (intracellular)
   Genes: Swit_4810

4. alpha-D-Ribose-1,2-cyclic-phosphate-5-phosphate + H2O <=> D-Ribose 1,5-bisphosphate, EC 3.1.4.55
   kegg_C20440 + H2O ⇌ alpha-D-ribose 1,5-bisphosphate  (intracellular)
   Genes: Swit_0488